Tryptophan metabolism in an organism or community that the file does not name
Subsystem of 17485 (SBRG/Pseudomonas_putida_GEMs), a genome-scale metabolic model of an organism or community that the file does not name. It holds 4 reactions and 5 genes.
The model file names no subsystems; reactions are grouped by the subsystem or pathway that their identifiers have in BiGG, VMH, KEGG or MetaCyc, so a group may be only a fragment of its pathway.

1. L Tryptophan decarboxy lyase (LTDCL), EC 4.1.1.28
   H+ + L-Tryptophan => CO2 + Tryptamine cytosol  (cytosol)
   Genes: PP_2552

2. Tryptamineoxygen oxidoreductase deaminating flavin containing (TRYPTAOX), EC 1.4.3.4
   H2O + O2 + Tryptamine cytosol => Hydrogen peroxide + Indole 3 acetaldehyde + Ammonium  (cytosol)
   Genes: PP_4983

3. aldehyde dehydrogenase indole 3 acetaldehyde NAD (ALDD20x), EC 1.2.1.3
   H2O + Indole 3 acetaldehyde + NAD+ => 2 H+ + Indole 3 acetate + NADH  (cytosol)
   Genes: PP_0545 or PP_2694

4. RE1711 (RE1711C_2), EC 1.1.1.1
   5-hydroxytryptophol + NAD+ => 5-Hydroxyindoleacetaldehyde + H+ + NADH  (cytosol)
   Genes: 31800_02936